GCF_001421965 (apachecolab/GEM-Generation-Pipeline): Glycine, serine and threonine metabolism
Organism: an organism or community that the file does not name
3 reactions and 4 genes.
The model file names no subsystems; reactions are grouped by the subsystem or pathway that their identifiers have in BiGG, VMH, KEGG or MetaCyc, so a group may be only a fragment of its pathway.

- Glycine + H+ + Succinyl-CoA <-> 5-Amino-4-oxopentanoate + CO2 + CoA in the cytosol. ALAS, no gene assigned.
- Glycine + H+ + Lipoylprotein S2X -> S Aminomethyldihydrolipoylprotein CH6NS2X + CO2 in the cytosol. Glycine-cleavage complex (EC 1.4.4.2), encoded by (WP_056001678.1 and WP_056001681.1) or (WP_056001681.1 and WP_056001684.1). KEGG R03425; MetaNetX MNXR100067.
- L-Serine <-> D-Serine in the cytosol. Serine racemase (EC 5.1.1.10, 5.1.1.18), encoded by WP_055996473.1. Rhea 10980, 10981; KEGG R00589; MetaNetX MNXR104348.